bin_58_operams (gzampieri/coco_paper): Glycine, serine, alanine, and threonine metabolism
Organism: an organism or community that the file does not name
3 reactions and 1 gene.
The model file names no subsystems; reactions are grouped by the subsystem or pathway that their identifiers have in BiGG, VMH, KEGG or MetaCyc, so a group may be only a fragment of its pathway.

- L-Homoserine + NAD+ <=> L-Aspartate 4-semialdehyde + H+ + NADH in the cytosol. HSDx (EC 1.1.1.3), no gene assigned.
- L-Allo-threonine => Acetaldehyde + Glycine in the cytosol. L-allo-Threonine Aldolase (EC 4.1.2.5), encoded by bin_58_operams__1_109.
- L-Threonine => Acetaldehyde + Glycine in the cytosol. Threonine aldolase (EC 4.1.2.5), encoded by bin_58_operams__1_109.